Aminophosphonate metabolism in Acinetobacter baumannii strain 470.3044
Subsystem of iCN718 strain model 470.3044, a genome-scale metabolic model of Acinetobacter baumannii strain 470.3044. It holds 3 reactions and 5 genes.

1. 2 aminoethylphosphonate pyruvate transaminase (AEPPYRTA), EC 2.6.1.37
   2-Aminoethylphosphonate + Pyruvate ⇌ Phosphonoacetaldehyde + L-Alanine  (cytosol)
   Genes: ABAYE2318

2. Phosphonoacetaldehyde hydrolase (PALDH), EC 3.11.1.1
   Phosphonoacetaldehyde + H2O ⇌ Acetaldehyde + Phosphate  (cytosol)
   Genes: ABAYE2317

3. CERMT
   2-Aminoethylphosphonate + N-acylsphingosine ⇌ CMP C9H12N3O8P + Ceramide 1-phosphate(2-)  (cytosol)
   Genes: ABAYE1103 or ABAYE3258 or ABAYE3750